Pathway: Metabolic pathways - Salmonella enterica subsp. enterica serovar Cubana (part 3 of 10)
KEGG pathway seec01100
Organism: Salmonella enterica subsp. enterica serovar Cubana (Prokaryotes > Bacteria > Enterobacteria > Salmonella)
Derived from the reference map by orthology, which does not show that the pathway is active here.

## Riboflavin biosynthesis, plants and bacteria, GTP => riboflavin/FMN/FAD (module M00125, complete in this genome)
(3) 5-Amino-6-(5'-phosphoribosylamino)uracil <=> 5-Amino-6-(5'-phospho-D-ribitylamino)uracil. 5-Amino-6-(5'-phospho-D-ribitylamino)uracil + NADP+ <=> 5-Amino-6-(5'-phosphoribosylamino)uracil + NADPH + H+ (R03458, EC 1.1.1.193). Catalysed by diaminohydroxyphosphoribosylaminopyrimidine deaminase / 5-amino-6-(5-phosphoribosylamino)uracil reductase: ribD.
(4) 5-Amino-6-(5'-phospho-D-ribitylamino)uracil <=> 5-Amino-6-(1-D-ribitylamino)uracil. 5-Amino-6-(5'-phospho-D-ribitylamino)uracil + H2O <=> 5-Amino-6-(1-D-ribitylamino)uracil + Orthophosphate (R07280, EC 3.1.3.104). Catalysed by FMN hydrolase / 5-amino-6-(5-phospho-D-ribitylamino)uracil phosphatase: CFSAN002050_10885; FMN hydrolase / 5-amino-6-(5-phospho-D-ribitylamino)uracil phosphatase: CFSAN002050_02630.
(5) New starting compound: D-Ribulose 5-phosphate <=> L-3,4-Dihydroxybutan-2-one 4-phosphate. D-Ribulose 5-phosphate <=> L-3,4-Dihydroxybutan-2-one 4-phosphate + Formate (R07281, EC 4.1.99.12). Catalysed by 3,4-dihydroxy 2-butanone 4-phosphate synthase: ribB (CFSAN002050_22960).
(6) 5-Amino-6-(1-D-ribitylamino)uracil + L-3,4-Dihydroxybutan-2-one 4-phosphate <=> 6,7-Dimethyl-8-(D-ribityl)lumazine. 5-Amino-6-(1-D-ribitylamino)uracil + L-3,4-Dihydroxybutan-2-one 4-phosphate <=> 6,7-Dimethyl-8-(D-ribityl)lumazine + 2 H2O + Orthophosphate (R04457, EC 2.5.1.78). Catalysed by 6,7-dimethyl-8-ribityllumazine synthase: ribH (CFSAN002050_08685).
(7) 6,7-Dimethyl-8-(D-ribityl)lumazine <=> Riboflavin. 2 6,7-Dimethyl-8-(D-ribityl)lumazine <=> Riboflavin + 5-Amino-6-(1-D-ribitylamino)uracil (R00066, EC 2.5.1.9). Catalysed by riboflavin synthase: CFSAN002050_13525.
(8) Riboflavin <=> FMN. ATP + Riboflavin <=> ADP + FMN (R00549, EC 2.7.1.26). Catalysed by riboflavin kinase / FMN adenylyltransferase: CFSAN002050_06680.
(9) FMN <=> FAD. ATP + FMN <=> Diphosphate + FAD (R00161, EC 2.7.7.2). Catalysed by riboflavin kinase / FMN adenylyltransferase: CFSAN002050_06680.

## Menaquinone biosynthesis, chorismate (+ polyprenyl-PP) => menaquinol (module M00116, complete in this genome)
(1) Chorismate <=> Isochorismate (R01717, EC 5.4.4.2). Catalysed by isochorismate synthase: CFSAN002050_09585; menaquinone-specific isochorismate synthase: CFSAN002050_18475.
(2) Isochorismate <=> 2-Succinyl-5-enolpyruvyl-6-hydroxy-3-cyclohexene-1-carboxylate. Isochorismate + 2-Oxoglutarate <=> 2-Succinyl-5-enolpyruvyl-6-hydroxy-3-cyclohexene-1-carboxylate + CO2 (R08165, EC 2.2.1.9). Catalysed by 2-succinyl-5-enolpyruvyl-6-hydroxy-3-cyclohexene-1-carboxylate synthase: CFSAN002050_18470.
(3) 2-Succinyl-5-enolpyruvyl-6-hydroxy-3-cyclohexene-1-carboxylate <=> (1R,6R)-6-Hydroxy-2-succinylcyclohexa-2,4-diene-1-carboxylate. 2-Succinyl-5-enolpyruvyl-6-hydroxy-3-cyclohexene-1-carboxylate <=> (1R,6R)-6-Hydroxy-2-succinylcyclohexa-2,4-diene-1-carboxylate + Pyruvate (R08166, EC 4.2.99.20). Catalysed by 2-succinyl-6-hydroxy-2,4-cyclohexadiene-1-carboxylate synthase: CFSAN002050_18465.
(4) (1R,6R)-6-Hydroxy-2-succinylcyclohexa-2,4-diene-1-carboxylate <=> 2-Succinylbenzoate. 2-Succinylbenzoate + H2O <=> (1R,6R)-6-Hydroxy-2-succinylcyclohexa-2,4-diene-1-carboxylate (R04031, EC 4.2.1.113). Catalysed by o-succinylbenzoate synthase: CFSAN002050_18455.
(5) 2-Succinylbenzoate <=> 2-Succinylbenzoyl-CoA. ATP + 2-Succinylbenzoate + CoA <=> AMP + Diphosphate + 2-Succinylbenzoyl-CoA (R04030, EC 6.2.1.26). Catalysed by o-succinylbenzoate---CoA ligase: CFSAN002050_18450.
(6) 2-Succinylbenzoyl-CoA <=> 1,4-Dihydroxy-2-naphthoyl-CoA. 2-Succinylbenzoyl-CoA <=> 1,4-Dihydroxy-2-naphthoyl-CoA + H2O (R07263, EC 4.1.3.36). Catalysed by naphthoate synthase: CFSAN002050_18460.
(7) 1,4-Dihydroxy-2-naphthoyl-CoA <=> 1,4-Dihydroxy-2-naphthoate. 1,4-Dihydroxy-2-naphthoyl-CoA + H2O <=> 1,4-Dihydroxy-2-naphthoate + CoA (R07262, EC 3.1.2.28). Catalysed by 1,4-dihydroxy-2-naphthoyl-CoA hydrolase: CFSAN002050_13215.
(8) 1,4-Dihydroxy-2-naphthoate + all-trans-Polyprenyl diphosphate <=> Demethylmenaquinol. all-trans-Polyprenyl diphosphate + 1,4-Dihydroxy-2-naphthoate <=> Demethylmenaquinol + Diphosphate + CO2 (R10757, EC 2.5.1.74). Catalysed by 1,4-dihydroxy-2-naphthoate polyprenyltransferase: CFSAN002050_03290.
(9) Demethylmenaquinol <=> Menaquinol. Demethylmenaquinol + S-Adenosyl-L-methionine <=> Menaquinol + S-Adenosyl-L-homocysteine (R09736, EC 2.1.1.163). Catalysed by demethylmenaquinone methyltransferase / 2-methoxy-6-polyprenyl-1,4-benzoquinol methylase: ubiE (CFSAN002050_02735).

## Ubiquinone biosynthesis, prokaryotes, chorismate (+ polyprenyl-PP) => ubiquinol (module M00117, complete in this genome)
(1) Chorismate <=> 4-Hydroxybenzoate. 4-Hydroxybenzoate + Pyruvate <=> Chorismate (R01302, EC 4.1.3.40). Catalysed by chorismate lyase: ubiC (CFSAN002050_03995).
(2) 4-Hydroxybenzoate + all-trans-Polyprenyl diphosphate <=> 4-Hydroxy-3-polyprenylbenzoate. all-trans-Polyprenyl diphosphate + 4-Hydroxybenzoate <=> 4-Hydroxy-3-polyprenylbenzoate + Diphosphate (R05000, EC 2.5.1.39). Catalysed by 4-hydroxybenzoate polyprenyltransferase: ubiA (CFSAN002050_04000).
(3) 4-Hydroxy-3-polyprenylbenzoate <=> 2-Polyprenylphenol. 2-Polyprenylphenol + CO2 <=> 4-Hydroxy-3-polyprenylbenzoate (R04985, EC 4.1.1.98). Catalysed by 4-hydroxy-3-polyprenylbenzoate decarboxylase: CFSAN002050_02775; flavin prenyltransferase: CFSAN002050_18710, CFSAN002050_20920.
(4) 2-Polyprenylphenol <=> 2-Polyprenyl-6-hydroxyphenol. 2-Polyprenylphenol + NADPH + H+ + Oxygen <=> 2-Polyprenyl-6-hydroxyphenol + NADP+ + H2O (R08768, EC 1.14.13.240). Catalysed by 2-polyprenylphenol 6-hydroxylase: CFSAN002050_21635.
(5) 2-Polyprenyl-6-hydroxyphenol <=> 2-Polyprenyl-6-methoxyphenol. 2-Polyprenyl-6-hydroxyphenol + S-Adenosyl-L-methionine <=> 2-Polyprenyl-6-methoxyphenol + S-Adenosyl-L-homocysteine (R08769, EC 2.1.1.222). Catalysed by 2-polyprenyl-6-hydroxyphenyl methylase / 3-demethylubiquinone-9 3-methyltransferase: CFSAN002050_18305.
(6) 2-Polyprenyl-6-methoxyphenol <=> 2-Methoxy-6-all-trans-polyprenyl-1,4-benzoquinol. 2-Polyprenyl-6-methoxyphenol + Oxygen <=> 2-Methoxy-6-all-trans-polyprenyl-1,4-benzoquinol + H2O (R12658, EC 1.14.13.-). Catalysed by 2-octaprenyl-6-methoxyphenol hydroxylase: CFSAN002050_21640.
(7) 2-Methoxy-6-all-trans-polyprenyl-1,4-benzoquinol <=> 5-Methoxy-2-methyl-3-(all-trans-polyprenyl)benzene-1,4-diol. S-Adenosyl-L-methionine + 2-Methoxy-6-all-trans-polyprenyl-1,4-benzoquinol <=> S-Adenosyl-L-homocysteine + 5-Methoxy-2-methyl-3-(all-trans-polyprenyl)benzene-1,4-diol (R09737, EC 2.1.1.201). Catalysed by demethylmenaquinone methyltransferase / 2-methoxy-6-polyprenyl-1,4-benzoquinol methylase: ubiE.
(8) 5-Methoxy-2-methyl-3-(all-trans-polyprenyl)benzene-1,4-diol <=> 3-Demethylubiquinol. 5-Methoxy-2-methyl-3-(all-trans-polyprenyl)benzene-1,4-diol + Reduced acceptor + Oxygen <=> 3-Demethylubiquinol + Acceptor + H2O (R12067, EC 1.14.99.60). Catalysed by 3-demethoxyubiquinol 3-hydroxylase: ubiF (CFSAN002050_09970).
(9) 3-Demethylubiquinol <=> Ubiquinol. S-Adenosyl-L-methionine + 3-Demethylubiquinol <=> S-Adenosyl-L-homocysteine + Ubiquinol (R12657, EC 2.1.1.64). Catalysed by 2-polyprenyl-6-hydroxyphenyl methylase / 3-demethylubiquinone-9 3-methyltransferase: CFSAN002050_18305.

## C5 isoprenoid biosynthesis, non-mevalonate pathway (module M00096, complete in this genome)
(1) D-Glyceraldehyde 3-phosphate + Pyruvate <=> 1-Deoxy-D-xylulose 5-phosphate. Pyruvate + D-Glyceraldehyde 3-phosphate <=> 1-Deoxy-D-xylulose 5-phosphate + CO2 (R05636, EC 2.2.1.7). Catalysed by 1-deoxy-D-xylulose-5-phosphate synthase: CFSAN002050_08710.
(2) 1-Deoxy-D-xylulose 5-phosphate <=> 2-C-Methyl-D-erythritol 4-phosphate. 2-C-Methyl-D-erythritol 4-phosphate + NADP+ <=> 1-Deoxy-D-xylulose 5-phosphate + NADPH + H+ (R05688, EC 1.1.1.267). Catalysed by 1-deoxy-D-xylulose-5-phosphate reductoisomerase: CFSAN002050_07640.
(3) 2-C-Methyl-D-erythritol 4-phosphate <=> 4-(Cytidine 5'-diphospho)-2-C-methyl-D-erythritol. 2-C-Methyl-D-erythritol 4-phosphate + CTP <=> 4-(Cytidine 5'-diphospho)-2-C-methyl-D-erythritol + Diphosphate (R05633, EC 2.7.7.60). Catalysed by 2-C-methyl-D-erythritol 4-phosphate cytidylyltransferase: CFSAN002050_20965.
(4) 4-(Cytidine 5'-diphospho)-2-C-methyl-D-erythritol <=> 2-Phospho-4-(cytidine 5'-diphospho)-2-C-methyl-D-erythritol. 4-(Cytidine 5'-diphospho)-2-C-methyl-D-erythritol + ATP <=> 2-Phospho-4-(cytidine 5'-diphospho)-2-C-methyl-D-erythritol + ADP (R05634, EC 2.7.1.148). Catalysed by 4-diphosphocytidyl-2-C-methyl-D-erythritol kinase: CFSAN002050_15365.
(5) 2-Phospho-4-(cytidine 5'-diphospho)-2-C-methyl-D-erythritol <=> 2-C-Methyl-D-erythritol 2,4-cyclodiphosphate. 2-Phospho-4-(cytidine 5'-diphospho)-2-C-methyl-D-erythritol <=> 2-C-Methyl-D-erythritol 2,4-cyclodiphosphate + CMP (R05637, EC 4.6.1.12). Catalysed by 2-C-methyl-D-erythritol 2,4-cyclodiphosphate synthase: ispF (CFSAN002050_20960).
(6) 2-C-Methyl-D-erythritol 2,4-cyclodiphosphate <=> 1-Hydroxy-2-methyl-2-butenyl 4-diphosphate. 2-C-Methyl-D-erythritol 2,4-cyclodiphosphate + 2 Reduced ferredoxin <=> 1-Hydroxy-2-methyl-2-butenyl 4-diphosphate + H2O + 2 Oxidized ferredoxin (R08689, EC 1.17.7.1). Catalysed by (E)-4-hydroxy-3-methylbut-2-enyl-diphosphate synthase: CFSAN002050_19565. Alternatively: 1-Hydroxy-2-methyl-2-butenyl 4-diphosphate + H2O + Oxidized flavodoxin <=> 2-C-Methyl-D-erythritol 2,4-cyclodiphosphate + Reduced flavodoxin (R10859, EC 1.17.7.3). Catalysed by (E)-4-hydroxy-3-methylbut-2-enyl-diphosphate synthase: CFSAN002050_19565.
(7) 1-Hydroxy-2-methyl-2-butenyl 4-diphosphate <=> Isopentenyl diphosphate. 1-Hydroxy-2-methyl-2-butenyl 4-diphosphate + 2 Reduced ferredoxin + 2 H+ <=> Isopentenyl diphosphate + 2 Oxidized ferredoxin + H2O (R05884, EC 1.17.7.4). Catalysed by 4-hydroxy-3-methylbut-2-en-1-yl diphosphate reductase: ispH (CFSAN002050_06700).
(8) Isopentenyl diphosphate <=> Dimethylallyl diphosphate (R01123, EC 5.3.3.2). Catalysed by isopentenyl-diphosphate Delta-isomerase: CFSAN002050_21545.

## Thiamine biosynthesis, prokaryotes, AIR (+ DXP/tyrosine) => TMP/TPP (module M00127, complete in this genome)
(1) Sulfur-carrier protein <=> Adenylyl-[sulfur-carrier protein]. Sulfur-carrier protein + ATP <=> Adenylyl-[sulfur-carrier protein] + Diphosphate (R07459, EC 2.7.7.73). Catalysed by sulfur carrier protein ThiS adenylyltransferase: CFSAN002050_03625.
(2) Adenylyl-[sulfur-carrier protein] <=> Thiocarboxy-[sulfur-carrier protein]. [Enzyme]-S-sulfanylcysteine + Adenylyl-[sulfur-carrier protein] + Reduced acceptor <=> AMP + Thiocarboxy-[sulfur-carrier protein] + [Enzyme]-cysteine + Acceptor (R07461, EC 2.8.1.4). Catalysed by tRNA uracil 4-sulfurtransferase: CFSAN002050_08725.
(3) New starting compound: L-Tyrosine <=> Iminoglycine. L-Tyrosine + S-Adenosyl-L-methionine + Reduced acceptor <=> Iminoglycine + 4-Cresol + 5'-Deoxyadenosine + L-Methionine + Acceptor (R10246, EC 4.1.99.19). Catalysed by 2-iminoacetate synthase: thiH (CFSAN002050_03610).
(4) 1-Deoxy-D-xylulose 5-phosphate + Iminoglycine + Thiocarboxy-[sulfur-carrier protein] <=> 2-[(2R,5Z)-2-Carboxy-4-methylthiazol-5(2H)-ylidene]ethyl phosphate. 1-Deoxy-D-xylulose 5-phosphate + Iminoglycine + Thiocarboxy-[sulfur-carrier protein] <=> 2-[(2R,5Z)-2-Carboxy-4-methylthiazol-5(2H)-ylidene]ethyl phosphate + Sulfur-carrier protein + 2 H2O (R10247, EC 2.8.1.10). Catalysed by thiazole synthase: CFSAN002050_03615.
(5) 2-[(2R,5Z)-2-Carboxy-4-methylthiazol-5(2H)-ylidene]ethyl phosphate <=> 2-(2-Carboxy-4-methylthiazol-5-yl)ethyl phosphate. Reaction R09977. No gene is listed for this step.
(6) New starting compound: Aminoimidazole ribotide <=> 4-Amino-2-methyl-5-(phosphooxymethyl)pyrimidine. Aminoimidazole ribotide + S-Adenosyl-L-methionine <=> 4-Amino-2-methyl-5-(phosphooxymethyl)pyrimidine + 5'-Deoxyadenosine + L-Methionine + Formate + CO (R03472, EC 4.1.99.17). Catalysed by phosphomethylpyrimidine synthase: CFSAN002050_03635.
(7) 4-Amino-2-methyl-5-(phosphooxymethyl)pyrimidine <=> 4-Amino-5-hydroxymethyl-2-methylpyrimidine diphosphate. ATP + 4-Amino-2-methyl-5-(phosphooxymethyl)pyrimidine <=> ADP + 4-Amino-5-hydroxymethyl-2-methylpyrimidine diphosphate (R04509, EC 2.7.4.7). Catalysed by hydroxymethylpyrimidine/phosphomethylpyrimidine kinase: CFSAN002050_17725.
(8) 4-Amino-5-hydroxymethyl-2-methylpyrimidine diphosphate + 2-(2-Carboxy-4-methylthiazol-5-yl)ethyl phosphate <=> Thiamin monophosphate. 4-Amino-5-hydroxymethyl-2-methylpyrimidine diphosphate + 2-(2-Carboxy-4-methylthiazol-5-yl)ethyl phosphate <=> Thiamin monophosphate + Diphosphate + CO2 (R10712, EC 2.5.1.3). Catalysed by thiamine-phosphate pyrophosphorylase: CFSAN002050_03630.
(9) Thiamin monophosphate <=> Thiamin diphosphate. ATP + Thiamin monophosphate <=> ADP + Thiamin diphosphate (R00617, EC 2.7.4.16). Catalysed by thiamine-monophosphate kinase: CFSAN002050_08695.

## Deoxyribonucleotide biosynthesis, ADP/GDP/CDP/UDP => dATP/dGTP/dCTP/dUTP (module M00053, complete in this genome)
(1) ADP <=> dADP. dADP + Thioredoxin disulfide + H2O <=> Thioredoxin + ADP (R02017, EC 1.17.4.1). Catalysed by ribonucleoside-diphosphate reductase alpha chain: CFSAN002050_18310; ribonucleoside-diphosphate reductase beta chain: CFSAN002050_18315, CFSAN002050_20335.
(2) dADP <=> dATP. ATP + dADP <=> ADP + dATP (R01137, EC 2.7.4.6). Catalysed by nucleoside-diphosphate kinase: CFSAN002050_19580.
(3) New starting compound: GDP <=> dGDP. dGDP + Thioredoxin disulfide + H2O <=> GDP + Thioredoxin (R02019, EC 1.17.4.1). Catalysed by ribonucleoside-diphosphate reductase alpha chain: CFSAN002050_18310; ribonucleoside-diphosphate reductase beta chain: CFSAN002050_18315, CFSAN002050_20335.
(4) dGDP <=> dGTP. ATP + dGDP <=> ADP + dGTP (R01857, EC 2.7.4.6). Catalysed by nucleoside-diphosphate kinase: CFSAN002050_19580.
(5) New starting compound: CDP <=> dCDP. dCDP + Thioredoxin disulfide + H2O <=> Thioredoxin + CDP (R02024, EC 1.17.4.1). Catalysed by ribonucleoside-diphosphate reductase alpha chain: CFSAN002050_18310; ribonucleoside-diphosphate reductase beta chain: CFSAN002050_18315, CFSAN002050_20335.
(6) dCDP <=> dCTP. ATP + dCDP <=> ADP + dCTP (R02326, EC 2.7.4.6). Catalysed by nucleoside-diphosphate kinase: CFSAN002050_19580.
(7) New starting compound: UDP <=> dUDP. dUDP + Thioredoxin disulfide + H2O <=> Thioredoxin + UDP (R02018, EC 1.17.4.1). Catalysed by ribonucleoside-diphosphate reductase alpha chain: CFSAN002050_18310; ribonucleoside-diphosphate reductase beta chain: CFSAN002050_18315, CFSAN002050_20335.
(8) dUDP <=> dUTP. ATP + dUDP <=> ADP + dUTP (R02331, EC 2.7.4.6). Catalysed by nucleoside-diphosphate kinase: CFSAN002050_19580.

## Gluconeogenesis, oxaloacetate => fructose-6P (module M00003, complete in this genome)
(1) Oxaloacetate <=> Phosphoenolpyruvate. ATP + Oxaloacetate <=> ADP + Phosphoenolpyruvate + CO2 (R00341, EC 4.1.1.49). Catalysed by phosphoenolpyruvate carboxykinase (ATP): CFSAN002050_24460.
(2) Phosphoenolpyruvate <=> 2-Phospho-D-glycerate. Reaction R00658 (eno), as in step 9 of module M00001.
(3) 2-Phospho-D-glycerate <=> 3-Phospho-D-glycerate. Reaction R01518 (gpmA, CFSAN002050_25490, CFSAN002050_06410), as in step 8 of module M00001.
(4) 3-Phospho-D-glycerate <=> 3-Phospho-D-glyceroyl phosphate. Reaction R01512 (CFSAN002050_21700), as in step 7 of module M00001.
(5) 3-Phospho-D-glyceroyl phosphate <=> D-Glyceraldehyde 3-phosphate. Reaction R01061 (CFSAN002050_12850), as in step 6 of module M00001.
(6) D-Glyceraldehyde 3-phosphate <=> Glycerone phosphate. Reaction R01015 (CFSAN002050_03240), as in step 5 of module M00001.
(7) Glycerone phosphate + D-Glyceraldehyde 3-phosphate <=> D-Fructose 1,6-bisphosphate. Reaction R01068 (CFSAN002050_21695, CFSAN002050_17700), as in step 4 of module M00001.
(8) D-Fructose 1,6-bisphosphate <=> D-Fructose 6-phosphate. D-Fructose 1,6-bisphosphate + H2O <=> D-Fructose 6-phosphate + Orthophosphate (R00762, EC 3.1.3.11). Catalysed by fructose-1,6-bisphosphatase II: CFSAN002050_03260; fructose-1,6-bisphosphatase I: CFSAN002050_05480.

## Siroheme biosynthesis, glutamyl-tRNA => siroheme (module M00846, complete in this genome)
(1) L-Glutamyl-tRNA(Glu) <=> (S)-4-Amino-5-oxopentanoate. Reaction R04109 (hemA), as in step 2 of module M00121.
(2) (S)-4-Amino-5-oxopentanoate <=> 5-Aminolevulinate. Reaction R02272 (CFSAN002050_07545), as in step 3 of module M00121.
(3) 5-Aminolevulinate <=> Porphobilinogen. Reaction R00036 (CFSAN002050_08450), as in step 4 of module M00121.
(4) Porphobilinogen <=> Hydroxymethylbilane. Reaction R00084 (hemC), as in step 5 of module M00121.
(5) Hydroxymethylbilane <=> Uroporphyrinogen III. Reaction R03165 (hemD), as in step 6 of module M00121.
(6) Uroporphyrinogen III <=> Precorrin 2. 2 S-Adenosyl-L-methionine + Uroporphyrinogen III <=> 2 S-Adenosyl-L-homocysteine + Precorrin 2 (R03194, EC 2.1.1.107). Catalysed by uroporphyrin-III C-methyltransferase / precorrin-2 dehydrogenase / sirohydrochlorin ferrochelatase: cysG (CFSAN002050_24350); uroporphyrin-III C-methyltransferase: CFSAN002050_02565.
(7) Precorrin 2 <=> Sirohydrochlorin. Precorrin 2 + NAD+ <=> Sirohydrochlorin + NADH + H+ (R03947, EC 1.3.1.76). Catalysed by uroporphyrin-III C-methyltransferase / precorrin-2 dehydrogenase / sirohydrochlorin ferrochelatase: cysG.
(8) Sirohydrochlorin <=> Siroheme. Siroheme + 2 H+ <=> Fe2+ + Sirohydrochlorin (R02864, EC 4.99.1.4). Catalysed by uroporphyrin-III C-methyltransferase / precorrin-2 dehydrogenase / sirohydrochlorin ferrochelatase: cysG.

## Ubiquinone biosynthesis, O2-independent, prokaryotes, chorismate (+ polyprenyl-PP) => ubiquinol (module M00989, complete in this genome)
(1) Chorismate <=> 4-Hydroxybenzoate. Reaction R01302 (ubiC), as in step 1 of module M00117.
(2) 4-Hydroxybenzoate + all-trans-Polyprenyl diphosphate <=> 4-Hydroxy-3-polyprenylbenzoate. Reaction R05000 (ubiA), as in step 2 of module M00117.
(3) 4-Hydroxy-3-polyprenylbenzoate <=> 2-Polyprenylphenol. Reaction R04985 (CFSAN002050_02775, CFSAN002050_18710, CFSAN002050_20920), as in step 3 of module M00117.
(4) 2-Polyprenylphenol <=> 2-Polyprenyl-6-hydroxyphenol. 2-Polyprenylphenol + Prephenate + Acceptor <=> 2-Polyprenyl-6-hydroxyphenol + Phenylpyruvate + CO2 + Reduced acceptor (R13439, EC 1.97.1.15). Catalysed by 2-(all-trans-polyprenyl)phenol 6-hydroxylase (prephenate) UbiU: CFSAN002050_23335; 2-(all-trans-polyprenyl)phenol 6-hydroxylase (prephenate) UbiV: CFSAN002050_23340.
(5) 2-Polyprenyl-6-hydroxyphenol <=> 2-Polyprenyl-6-methoxyphenol. Reaction R08769 (CFSAN002050_18305), as in step 5 of module M00117.
(6) 2-Polyprenyl-6-methoxyphenol <=> 2-Methoxy-6-all-trans-polyprenyl-1,4-benzoquinol. 2-Polyprenyl-6-methoxyphenol + Prephenate + Acceptor <=> 2-Methoxy-6-all-trans-polyprenyl-1,4-benzoquinol + Phenylpyruvate + CO2 + Reduced acceptor (R13440, EC 1.97.1.15). Catalysed by 2-(all-trans-polyprenyl)phenol 6-hydroxylase (prephenate) UbiU: CFSAN002050_23335; 2-(all-trans-polyprenyl)phenol 6-hydroxylase (prephenate) UbiV: CFSAN002050_23340.
(7) 2-Methoxy-6-all-trans-polyprenyl-1,4-benzoquinol <=> 5-Methoxy-2-methyl-3-(all-trans-polyprenyl)benzene-1,4-diol. Reaction R09737 (ubiE), as in step 7 of module M00117.
(8) 5-Methoxy-2-methyl-3-(all-trans-polyprenyl)benzene-1,4-diol <=> 3-Demethylubiquinol. 5-Methoxy-2-methyl-3-(all-trans-polyprenyl)benzene-1,4-diol + Prephenate + Acceptor <=> 3-Demethylubiquinol + Phenylpyruvate + CO2 + Reduced acceptor (R13441, EC 1.97.1.15). Catalysed by 2-(all-trans-polyprenyl)phenol 6-hydroxylase (prephenate) UbiU: CFSAN002050_23335; 2-(all-trans-polyprenyl)phenol 6-hydroxylase (prephenate) UbiV: CFSAN002050_23340.
(9) 3-Demethylubiquinol <=> Ubiquinol. Reaction R12657 (CFSAN002050_18305), as in step 9 of module M00117.

## PreQ1 biosynthesis, GTP => 7-Aminomethyl-7-deazaguanine (module M00988, complete in this genome)
(1) GTP <=> Formamidopyrimidine nucleoside triphosphate. Reaction R00428 (CFSAN002050_17970), as in step 1 of module M00126.
(2) Formamidopyrimidine nucleoside triphosphate <=> 2,5-Diaminopyrimidine nucleoside triphosphate. Reaction R05046 (CFSAN002050_17970), as in step 2 of module M00126.
(3) 2,5-Diaminopyrimidine nucleoside triphosphate <=> 2,5-Diamino-6-(5'-triphosphoryl-3',4'-trihydroxy-2'-oxopentyl)-amino-4-oxopyrimidine. Reaction R05048 (CFSAN002050_17970), as in step 3 of module M00126.
(4) 2,5-Diamino-6-(5'-triphosphoryl-3',4'-trihydroxy-2'-oxopentyl)-amino-4-oxopyrimidine <=> 7,8-Dihydroneopterin 3'-triphosphate. Reaction R04639 (CFSAN002050_17970), as in step 4 of module M00126.
(5) 7,8-Dihydroneopterin 3'-triphosphate <=> 6-Carboxy-5,6,7,8-tetrahydropterin. 7,8-Dihydroneopterin 3'-triphosphate + H2O <=> 6-Carboxy-5,6,7,8-tetrahydropterin + Acetaldehyde + Triphosphate (R09959, EC 4.1.2.50). Catalysed by 6-pyruvoyltetrahydropterin/6-carboxytetrahydropterin synthase: CFSAN002050_21070.
(6) 6-Carboxy-5,6,7,8-tetrahydropterin <=> 7-Carboxy-7-carbaguanine. 6-Carboxy-5,6,7,8-tetrahydropterin <=> 7-Carboxy-7-carbaguanine + Ammonia (R10002, EC 4.3.99.3). Catalysed by 7-carboxy-7-deazaguanine synthase: CFSAN002050_21080.
(7) 7-Carboxy-7-carbaguanine <=> 7-Cyano-7-carbaguanine. 2 ATP + Ammonia + 7-Carboxy-7-carbaguanine <=> 2 AMP + 2 Diphosphate + 7-Cyano-7-carbaguanine (R09978, EC 6.3.4.20). Catalysed by 7-cyano-7-deazaguanine synthase: CFSAN002050_08885.
(8) 7-Cyano-7-carbaguanine <=> 7-Aminomethyl-7-carbaguanine. 7-Aminomethyl-7-carbaguanine + 2 NADP+ <=> 7-Cyano-7-carbaguanine + 2 NADPH + 2 H+ (R07605, EC 1.7.1.13). Catalysed by 7-cyano-7-deazaguanine reductase: queF (CFSAN002050_21195).

## Shikimate pathway, phosphoenolpyruvate + erythrose-4P => chorismate (module M00022, complete in this genome)
(1) Phosphoenolpyruvate + D-Erythrose 4-phosphate <=> 2-Dehydro-3-deoxy-D-arabino-heptonate 7-phosphate. Phosphoenolpyruvate + D-Erythrose 4-phosphate + H2O <=> 2-Dehydro-3-deoxy-D-arabino-heptonate 7-phosphate + Orthophosphate (R01826, EC 2.5.1.54). Catalysed by 3-deoxy-7-phosphoheptulonate synthase: CFSAN002050_10355, CFSAN002050_13125, CFSAN002050_20020.
(2) 2-Dehydro-3-deoxy-D-arabino-heptonate 7-phosphate <=> 3-Dehydroquinate. 2-Dehydro-3-deoxy-D-arabino-heptonate 7-phosphate <=> 3-Dehydroquinate + Orthophosphate (R03083, EC 4.2.3.4). Catalysed by 3-dehydroquinate synthase: aroB (CFSAN002050_24390).
(3) 3-Dehydroquinate <=> 3-Dehydroshikimate. 3-Dehydroquinate <=> 3-Dehydroshikimate + H2O (R03084, EC 4.2.1.10). Catalysed by 3-dehydroquinate dehydratase I: CFSAN002050_13180.
(4) 3-Dehydroshikimate <=> Shikimate. Shikimate + NADP+ <=> 3-Dehydroshikimate + NADPH + H+ (R02413, EC 1.1.1.25, 1.1.1.282). Catalysed by shikimate dehydrogenase: CFSAN002050_02170, CFSAN002050_23980; quinate/shikimate dehydrogenase: CFSAN002050_13185.
(5) Shikimate <=> Shikimate 3-phosphate. ATP + Shikimate <=> ADP + Shikimate 3-phosphate (R02412, EC 2.7.1.71). Catalysed by shikimate kinase: aroL (CFSAN002050_08535), aroK (CFSAN002050_24395).
(6) Shikimate 3-phosphate <=> 5-O-(1-Carboxyvinyl)-3-phosphoshikimate. Phosphoenolpyruvate + Shikimate 3-phosphate <=> Orthophosphate + 5-O-(1-Carboxyvinyl)-3-phosphoshikimate (R03460, EC 2.5.1.19). Catalysed by 3-phosphoshikimate 1-carboxyvinyltransferase: CFSAN002050_11235.
(7) 5-O-(1-Carboxyvinyl)-3-phosphoshikimate <=> Chorismate. 5-O-(1-Carboxyvinyl)-3-phosphoshikimate <=> Chorismate + Orthophosphate (R01714, EC 4.2.3.5). Catalysed by chorismate synthase: CFSAN002050_18850.

## Pyridoxal phosphate biosynthesis, erythrose-4P => pyridoxal-P (module M00124, complete in this genome)
(1) D-Erythrose 4-phosphate <=> 4-Phospho-D-erythronate. D-Erythrose 4-phosphate + NAD+ + H2O <=> 4-Phospho-D-erythronate + NADH + H+ (R01825, EC 1.2.1.72). Catalysed by D-erythrose 4-phosphate dehydrogenase: gapA (CFSAN002050_21705).
(2) 4-Phospho-D-erythronate <=> 2-Oxo-3-hydroxy-4-phosphobutanoate. 4-Phospho-D-erythronate + NAD+ <=> 2-Oxo-3-hydroxy-4-phosphobutanoate + NADH + H+ (R04210, EC 1.1.1.290). Catalysed by erythronate-4-phosphate dehydrogenase: CFSAN002050_18785.
(3) 2-Oxo-3-hydroxy-4-phosphobutanoate <=> O-Phospho-4-hydroxy-L-threonine. O-Phospho-4-hydroxy-L-threonine + 2-Oxoglutarate <=> 2-Oxo-3-hydroxy-4-phosphobutanoate + L-Glutamate (R05085, EC 2.6.1.52). Catalysed by phosphoserine aminotransferase: CFSAN002050_11230.
(4) O-Phospho-4-hydroxy-L-threonine <=> 2-Amino-3-oxo-4-phosphonooxybutyrate. O-Phospho-4-hydroxy-L-threonine + NAD+ <=> 2-Amino-3-oxo-4-phosphonooxybutyrate + NADH + H+ (R05681, EC 1.1.1.262). Catalysed by 4-hydroxythreonine-4-phosphate dehydrogenase: pdxA (CFSAN002050_06905).
(5) 2-Amino-3-oxo-4-phosphonooxybutyrate <=> 3-Amino-2-oxopropyl phosphate. 2-Amino-3-oxo-4-phosphonooxybutyrate <=> 3-Amino-2-oxopropyl phosphate + CO2 (R07406, EC 1.1.1.262). Catalysed by 4-hydroxythreonine-4-phosphate dehydrogenase: pdxA.
(6) 3-Amino-2-oxopropyl phosphate <=> Pyridoxine phosphate. 3-Amino-2-oxopropyl phosphate + 1-Deoxy-D-xylulose 5-phosphate <=> Pyridoxine phosphate + Orthophosphate + 2 H2O (R05838, EC 2.6.99.2). Catalysed by pyridoxine 5-phosphate synthase: CFSAN002050_19835.
(7) Pyridoxine phosphate <=> Pyridoxal phosphate. Pyridoxine phosphate + Oxygen <=> Hydrogen peroxide + Pyridoxal phosphate (R00278, EC 1.4.3.5). Catalysed by pyridoxamine 5'-phosphate oxidase: CFSAN002050_13635.

## Lysine degradation, bacteria, L-lysine => succinate (module M00956, complete in this genome)
(1) L-Lysine <=> Cadaverine. L-Lysine <=> Cadaverine + CO2 (R00462, EC 4.1.1.18). Catalysed by lysine decarboxylase: CFSAN002050_07710, CFSAN002050_19745.
(2) Cadaverine <=> 5-Aminopentanal. Cadaverine + 2-Oxoglutarate <=> 5-Aminopentanal + L-Glutamate (R12214, EC 2.6.1.82). Catalysed by putrescine aminotransferase: CFSAN002050_23080.
(3) 5-Aminopentanal <=> 5-Aminopentanoate. 5-Aminopentanal + NAD+ + H2O <=> 5-Aminopentanoate + NADH + H+ (R12215, EC 1.2.1.19). Catalysed by aminobutyraldehyde dehydrogenase: CFSAN002050_14390.
(4) 5-Aminopentanoate <=> 5-Oxopentanoate. 5-Aminopentanoate + 2-Oxoglutarate <=> 5-Oxopentanoate + L-Glutamate (R02274, EC 2.6.1.48). Catalysed by 4-aminobutyrate aminotransferase / (S)-3-amino-2-methylpropionate transaminase / 5-aminovalerate transaminase: CFSAN002050_20245.
(5) 5-Oxopentanoate <=> Glutarate. 5-Oxopentanoate + NAD+ + H2O <=> Glutarate + NADH + H+ (R02401, EC 1.2.1.20). Catalysed by succinate-semialdehyde dehydrogenase / glutarate-semialdehyde dehydrogenase: CFSAN002050_06110, gabD (CFSAN002050_20240).
(6) Glutarate + 2-Oxoglutarate <=> (S)-2-Hydroxyglutarate + Succinate. Glutarate + 2-Oxoglutarate + Oxygen <=> (S)-2-Hydroxyglutarate + Succinate + CO2 (R12216, EC 1.14.11.64). Catalysed by glutarate dioxygenase: CFSAN002050_20230.
(7) (S)-2-Hydroxyglutarate <=> 2-Oxoglutarate. (S)-2-Hydroxyglutarate + Quinone <=> 2-Oxoglutarate + Hydroquinone (R12217, EC 1.1.5.13). Catalysed by (S)-2-hydroxyglutarate dehydrogenase: CFSAN002050_20235.

## UDP-MurNAc biosynthesis, Fru-6P => UDP-MurNAc (module M00995, complete in this genome)
(1) D-Fructose 6-phosphate <=> D-Glucosamine 6-phosphate. L-Glutamine + D-Fructose 6-phosphate <=> L-Glutamate + D-Glucosamine 6-phosphate (R00768, EC 2.6.1.16). Catalysed by glutamine---fructose-6-phosphate transaminase (isomerizing): CFSAN002050_02180.
(2) D-Glucosamine 6-phosphate <=> alpha-D-Glucosamine 1-phosphate. alpha-D-Glucosamine 1-phosphate <=> D-Glucosamine 6-phosphate (R02060, EC 5.4.2.10). Catalysed by phosphoglucosamine mutase: glmM (CFSAN002050_23435).
(3) alpha-D-Glucosamine 1-phosphate <=> N-Acetyl-alpha-D-glucosamine 1-phosphate. Acetyl-CoA + alpha-D-Glucosamine 1-phosphate <=> CoA + N-Acetyl-alpha-D-glucosamine 1-phosphate (R05332, EC 2.3.1.157). Catalysed by bifunctional UDP-N-acetylglucosamine pyrophosphorylase / glucosamine-1-phosphate N-acetyltransferase: glmU (CFSAN002050_02185).
(4) N-Acetyl-alpha-D-glucosamine 1-phosphate <=> UDP-N-acetyl-alpha-D-glucosamine. UTP + N-Acetyl-alpha-D-glucosamine 1-phosphate <=> Diphosphate + UDP-N-acetyl-alpha-D-glucosamine (R00416, EC 2.7.7.23). Catalysed by bifunctional UDP-N-acetylglucosamine pyrophosphorylase / glucosamine-1-phosphate N-acetyltransferase: glmU.
(5) UDP-N-acetyl-alpha-D-glucosamine <=> UDP-N-acetyl-3-(1-carboxyvinyl)-D-glucosamine. Phosphoenolpyruvate + UDP-N-acetyl-alpha-D-glucosamine <=> UDP-N-acetyl-3-(1-carboxyvinyl)-D-glucosamine + Orthophosphate (R00660, EC 2.5.1.7). Catalysed by UDP-N-acetylglucosamine 1-carboxyvinyltransferase: CFSAN002050_23505.
(6) UDP-N-acetyl-3-(1-carboxyvinyl)-D-glucosamine <=> UDP-N-acetylmuramate. UDP-N-acetylmuramate + NAD+ <=> UDP-N-acetyl-3-(1-carboxyvinyl)-D-glucosamine + NADH + H+ (R03191, EC 1.3.1.98). Catalysed by UDP-N-acetylmuramate dehydrogenase: CFSAN002050_03520. Alternatively: UDP-N-acetylmuramate + NADP+ <=> UDP-N-acetyl-3-(1-carboxyvinyl)-D-glucosamine + NADPH + H+ (R03192, EC 1.3.1.98). Catalysed by UDP-N-acetylmuramate dehydrogenase: CFSAN002050_03520.

## Methylcitrate cycle (module M00982, complete in this genome)
(1) Oxaloacetate + Propanoyl-CoA <=> 2-Methylcitrate. 2-Methylcitrate + CoA <=> Propanoyl-CoA + Oxaloacetate + H2O (R00931, EC 2.3.3.5). Catalysed by 2-methylcitrate synthase: CFSAN002050_08435.
(2) 2-Methylcitrate <=> 2-Methyl-trans-aconitate. Reaction R11263. No gene is listed for this step.
(3) 2-Methyl-trans-aconitate <=> (Z)-But-2-ene-1,2,3-tricarboxylate. Reaction R11264. No gene is listed for this step.
- Alternative to steps 2-3: 2-Methylcitrate <=> (Z)-But-2-ene-1,2,3-tricarboxylate. 2-Methylcitrate <=> (Z)-But-2-ene-1,2,3-tricarboxylate + H2O (R04424, EC 4.2.1.79). Catalysed by 2-methylcitrate dehydratase: prpD (CFSAN002050_08440).
